Glycerophospholipid metabolism in Lacticaseibacillus paracasei subsp. paracasei Lpp123
Subsystem of Lactobacillus paracasei subsp. paracasei Lpp123 (Tjmoutinho/Lactobacillus), a genome-scale metabolic model of Lacticaseibacillus paracasei subsp. paracasei Lpp123. It holds 8 reactions and 9 genes.
The model file names no subsystems; reactions are grouped by the subsystem or pathway that their identifiers have in BiGG, VMH, KEGG or MetaCyc, so a group may be only a fragment of its pathway.

reaction | equation | compartment | EC | gene rule | PMID
rxn00758_c: sn-Glycero-3-phosphocholine glycerophosphohydrolase | H2O + Glycerophosphocholine → H+ + Glycerol-3-phosphate + Choline | cytosol | 3.1.4.2, 3.1.4.46 | 1256201_._3_._peg_._155 or 1256201_._3_._peg_._2513 or 1256201_._3_._peg_._2878 or 1256201_._3_._peg_._551 | -
rxn00616_c: sn-Glycerol-3-phosphate:(acceptor) 2-oxidoreductase | FAD + H+ + Glycerol-3-phosphate ⇌ Glycerone-phosphate + FADH2 | cytosol | 1.1.5.3, 1.1.99.5 | 1256201_._3_._peg_._668 | -
rxn05919_c: Acyl-CoA:glycerone-phosphate O-acyltransferase | Glycerone-phosphate + Acyl-CoA ⇌ CoA + Acylglycerone phosphate | cytosol | 2.3.1.42 | 1256201_._3_._peg_._2486 | -
rxn01073_c: sn-Glycero-3-phosphoethanolamine glycerophosphohydrolase | H2O + Glycerophosphoethanolamine ⇌ H+ + Glycerol-3-phosphate + Aminoethanol | cytosol | 3.1.4.2, 3.1.4.46 | 1256201_._3_._peg_._155 or 1256201_._3_._peg_._2513 or 1256201_._3_._peg_._2878 or 1256201_._3_._peg_._551 | -
rxn00621_c: CTP:sn-glycerol-3-phosphate cytidylyltransferase | CTP + Glycerol-3-phosphate → PPi + CDPglycerol | cytosol | 2.7.7.39 | - | -
rxn00539_c: ethanolamine ammonia-lyase (acetaldehyde-forming) | Aminoethanol ⇌ NH3 + Acetaldehyde | cytosol | 4.3.1.7 | 1256201_._3_._peg_._1340 | -
rxn00751_c: ATP:choline phosphotransferase | ATP + Choline ⇌ ADP + H+ + Phosphocholine | cytosol | 2.7.1.32 | 1256201_._3_._peg_._2758 | -
rxn01479_c: CTP:ethanolamine-phosphate cytidylyltransferase | CTP + Phosphoethanolamine ⇌ PPi + CDPethanolamine | cytosol | 2.7.7.14 | 1256201_._3_._peg_._2663 | -